D-Alanine metabolism in [Bacteroides] sp. CAG:545 (metagenomic species pangenome msp_0327)
Subsystem of Gut microbiome atlas model msp_0327, a genome-scale metabolic model of [Bacteroides] sp. CAG:545 (metagenomic species pangenome msp_0327). It holds 3 reactions.
The model file names no subsystems; reactions are grouped by the subsystem or pathway that their identifiers have in BiGG, VMH, KEGG or MetaCyc, so a group may be only a fragment of its pathway.

1. L-Alanine racemase, EC 5.1.1.1
   L-Alanine ⇌ D-Alanine  (cytosol)

2. D-AlanineD-Alanine ligase (ADP-forming), EC 6.3.2.4
   ATP + 2 D-Alanine → ADP + Phosphate + H+ + Ala-Ala  (cytosol)

3. D-Alanine:poly(ribitol phosphate) ligase (AMP-forming), EC 6.1.1.13
   ATP + D-Alanine + (Ribitol phosphate)n ⇌ PPi + AMP + O-D-Alanyl-poly(ribitol phosphate)  (cytosol)